One subsystem of 645462.3 (emmamglass/PATHGENN), a genome-scale metabolic model of Clostridioides difficile CD196: 63 reactions and 60 genes.
The model file names no subsystems; reactions are grouped by the subsystem or pathway that their identifiers have in BiGG, VMH, KEGG or MetaCyc, so a group may be only a fragment of its pathway.
Identifiers like cdf:CD630_35880 are KEGG genes, often of other species, which seem to stand in for this genome's matching genes.

- L-Glutamine + H2CO3 + H2O + 2 ATP => 2 ADP + Carbamoylphosphate + Phosphate + L-Glutamate + 2 H+ in the cytosol. CARBPSYN-RXN (EC 6.3.5.5), encoded by cdf:CD630_35880 or cdf:CD630_35890 or cdc:CD196_3383 or haxi:HAALTHF_04080n or cdc:CD196_3382 or ctc:CTC_01706.
- L-Aspartate + Carbamoylphosphate => N-Carbamoyl-L-aspartate + Phosphate + H+ in the cytosol. ASPCARBTRANS-RXN (EC 2.1.3.2), encoded by cdf:CD630_01840.
- H+ + N-Carbamoyl-L-aspartate <=> H2O + S-Dihydroorotate in the cytosol. Dihydroorotase (EC 3.5.2.3), encoded by cdc:CD196_3456 or ful:C4N20_09200 or cdc:CD196_1398.
- S-Dihydroorotate + NAD <=> Orotate + NADH + H+ in the cytosol. (S)-Dihydroorotate:Nad+ Oxidoreductase (EC 1.3.1.14, 1.3.3.2), encoded by abi:Aboo_0832 or cdf:CD630_01860 or roc:HF520_15120 or tsu:Tresu_2513.
- Orotidylic acid + PPi + H+ <=> PRPP + Orotate in the cytosol. OPRT (EC 2.4.2.10), encoded by cdf:CD630_01870.
- Uracil + PRPP => PPi + H+ + UMP in the cytosol. UMP diphosphorylase (EC 2.4.2.9), encoded by cdf:CD630_25950 or cdf:CD630_34790.
- UMP + ATP + H+ <=> ADP + UDP in the cytosol. Ump Kinase (EC 2.7.4.14, 2.7.4.22, 2.7.4.4), encoded by cdc:CD196_1736 or cdf:CD630_21380.
- H2O + UMP => Phosphate + Uridine in the cytosol. Rxnqt-4150 (EC 3.1.3.5), encoded by cck:Ccar_23420 or tco:Theco_1499 or caqu:CAQU_08040 or cdc:CD196_2377.
- Uridine + Phosphate <=> Uracil + Ribose 1-phosphate in the cytosol. Uridine:Phosphate Alpha-D-Ribosyltransferase (EC 2.4.2.2, 2.4.2.3), encoded by cdc:CD196_1085 or cdf:CD630_16600.
- Deoxyuridine + Phosphate <=> Uracil + deoxyribose-1-phosphate in the cytosol. deoxyuridine:orthophosphate 2-deoxy-D-ribosyltransferase (EC 2.4.2.1, 2.4.2.23, 2.4.2.3), encoded by cdc:CD196_1084 or cdc:CD196_1085 or ols:Olsu_1422.
- Thymidine + Phosphate <=> Thymine + deoxyribose-1-phosphate in the cytosol. Thymidine:Phosphate Deoxy-Alpha-D-Ribosyltransferase (EC 2.4.2.2, 2.4.2.4), encoded by cdc:CD196_1085 or cdf:CD630_16600.
- 5-Methylcytosine + H2O + H+ <=> Thymine + NH3 in the cytosol. 5-Methylcytosine aminohydrolase (EC 3.5.4.1), encoded by loki:Lokiarch_40350.
- Cytosine + Ribose 1-phosphate => Cytidine + Phosphate in the cytosol. Cytidine:orthophosphate alpha-D-ribosyltransferase (EC 2.4.2.2), encoded by cdc:CD196_1085 or cdf:CD630_16600.
- dCTP + Cytidine <=> CMP + H+ + dCDP in the cytosol. dCTP:cytidine 5'-phosphotransferase (EC 2.7.1.48), encoded by cdc:CD196_0498 or ial:IALB_0134.
- dCMP + ATP + H+ <=> dCDP + ADP in the cytosol. Cytidylate Kinase (EC 2.7.4.14, 2.7.4.25), encoded by cdc:CD196_1736.
- CDP + trdrd <=> H2O + dCDP + trdox in the cytosol. 2'-Deoxycytidine diphosphate:oxidized-thioredoxin 2'-oxidoreductase (EC 1.17.4.1), encoded by cdc:CD196_2783 or cdc:CD196_1123 or cdc:CD196_2782.
- Uridine + dCTP <=> H+ + UMP + dCDP in the cytosol. dCTP:uridine 5'-phosphotransferase (EC 2.7.1.48), encoded by cdc:CD196_0498 or ial:IALB_0134.
- ITP + Uridine <=> H+ + IDP + UMP in the cytosol. ITP:uridine 5'-phosphotransferase (EC 2.7.1.48), encoded by cdc:CD196_0498 or ial:IALB_0134.
- ITP + Cytidine <=> CMP + H+ + IDP in the cytosol. ITP:cytidine 5'-phosphotransferase (EC 2.7.1.48), encoded by cdc:CD196_0498 or ial:IALB_0134.
- Uridine + dUTP <=> H+ + UMP + dUDP in the cytosol. dUTP:uridine 5'-phosphotransferase (EC 2.7.1.48), encoded by cdc:CD196_0498 or ial:IALB_0134.
- dGTP + Uridine <=> H+ + UMP + dGDP in the cytosol. dGTP:uridine 5'-phosphotransferase (EC 2.7.1.48), encoded by cdc:CD196_0498 or ial:IALB_0134.
- GTP + Uridine <=> GDP + H+ + UMP in the cytosol. GTP:uridine 5'-phosphotransferase (EC 2.7.1.48), encoded by cdc:CD196_0498 or ial:IALB_0134.
- UTP + Uridine <=> UDP + H+ + UMP in the cytosol. UTP:uridine 5'-phosphotransferase (EC 2.7.1.48), encoded by cdc:CD196_0498 or ial:IALB_0134.
- Uridine + TTP <=> H+ + UMP + dTDP in the cytosol. dTTP:uridine 5'-phosphotransferase (EC 2.7.1.48), encoded by cdc:CD196_0498 or ial:IALB_0134.
- ATP + Uridine <=> ADP + H+ + UMP in the cytosol. ATP:uridine 5'-phosphotransferase (EC 2.7.1.48), encoded by cdc:CD196_0498 or ial:IALB_0134.
- dATP + Uridine <=> H+ + UMP + dADP in the cytosol. dATP:uridine 5'-phosphotransferase (EC 2.7.1.48), encoded by cdc:CD196_0498 or ial:IALB_0134.
- dATP + Cytidine <=> CMP + H+ + dADP in the cytosol. dATP:cytidine 5'-phosphotransferase (EC 2.7.1.48), encoded by cdc:CD196_0498 or ial:IALB_0134.
- TTP + Cytidine <=> dTDP + CMP + H+ in the cytosol. dTTP:cytidine 5'-phosphotransferase (EC 2.7.1.48), encoded by cdc:CD196_0498 or ial:IALB_0134.
- ATP + H+ + dTMP <=> ADP + dTDP in the cytosol. Thymidylate Kinase (EC 2.7.4.12, 2.7.4.13, 2.7.4.9), encoded by cdf:CD630_35500.
- dGTP + Cytidine <=> CMP + H+ + dGDP in the cytosol. dGTP:cytidine 5'-phosphotransferase (EC 2.7.1.48), encoded by cdc:CD196_0498 or ial:IALB_0134.
- UDP + trdrd <=> dUDP + H2O + trdox in the cytosol. 2'-Deoxyuridine 5'-diphosphate:oxidized-thioredoxin (EC 1.17.4.1), encoded by cdc:CD196_2783 or cdc:CD196_1123 or cdc:CD196_2782.
- dUTP + Cytidine <=> CMP + H+ + dUDP in the cytosol. dUTP:cytidine 5'-phosphotransferase (EC 2.7.1.48), encoded by cdc:CD196_0498 or ial:IALB_0134.
- ATP + H+ + dUMP <=> ADP + dUDP in the cytosol. ATP:dUMP phosphotransferase (EC 2.7.4.4, 2.7.4.9), encoded by cdf:CD630_35500.
- NADPH + H+ + trdox <=> NADP + trdrd in the cytosol. Thioredoxin Reductase (Nadph) (EC 1.6.4.5, 1.8.1.9), encoded by cdf:CD630_21170 or cdf:CD630_23560 or chy:CHY_0560 or pdc:CDIF630_01876 or mcht:MCHIJ_41150 or mkr:MKOR_10210.
- UTP + Cytidine <=> UDP + CMP + H+ in the cytosol. UTP:cytidine 5'-phosphotransferase (EC 2.7.1.48), encoded by cdc:CD196_0498 or ial:IALB_0134.
- ATP + Cytidine <=> ADP + CMP + H+ in the cytosol. ATP:cytidine 5'-phosphotransferase (EC 2.7.1.-, 2.7.1.213, 2.7.1.48), encoded by cdc:CD196_0498 or ial:IALB_0134.
- GTP + Cytidine <=> GDP + CMP + H+ in the cytosol. GTP:cytidine 5'-phosphotransferase (EC 2.7.1.-, 2.7.1.48), encoded by cdc:CD196_0498 or ial:IALB_0134.
- H2O + H+ + Cytidine <=> NH3 + Uridine in the cytosol. Cytidine Deaminase (EC 3.5.4.5), encoded by cdf:CD630_24380 or cdc:CD196_0730.
- O2 + S-Dihydroorotate => H2O2 + Orotate in the cytosol. Dihydroorotate Dehydrogenase (Ambiguous) (EC 1.3.3.1, 1.3.98.1), encoded by cdc:CD196_1941.
- CMP + ATP + H+ <=> CDP + ADP in the cytosol. Cytidylate Kinase (EC 2.7.4.14, 2.7.4.25), encoded by cdc:CD196_1736.
- dUTP + H2O => dUMP + PPi + 2 H+ in the cytosol. Dutp Pyrophosphatase (EC 3.6.1.19, 3.6.1.23), encoded by cst:CLOST_0588 or cdf:CD630_24030 or ntr:B0W44_04475 or fat:DVK85_12320.
- H2O + H+ + dCMP <=> NH3 + dUMP in the cytosol. Dcmp Aminohydrolase (EC 3.5.4.12), encoded by cdf:CD630_18990 or cdf:CD630_34770.
- H2O + dUMP => Phosphate + Deoxyuridine in the cytosol. 5'-Nucleotidase (Dump) (EC 3.1.3.5), encoded by cck:Ccar_23420 or tco:Theco_1499 or caqu:CAQU_08040 or cdc:CD196_2377.
- H2O + H+ + Deoxycytidine <=> NH3 + Deoxyuridine in the cytosol. Deoxycytidine aminohydrolase (EC 3.5.4.14, 3.5.4.5), encoded by cdf:CD630_24380 or cdc:CD196_0730.
- 5-10-Methylenetetrahydrofolate + dUMP + FADH2 <=> FAD + Tetrahydrofolate + dTMP in the cytosol. 5,10-Methylenetetrahydrofolate,Nadph:Dump C-Methyltransferase (EC 2.1.1.148), encoded by cdf:CD630_00540.
- dTMP + H2O => Phosphate + Thymidine in the cytosol. 5'-nucleotidase (dTMP) (EC 3.1.3.35, 3.1.3.5), encoded by cck:Ccar_23420 or tco:Theco_1499 or caqu:CAQU_08040 or cdc:CD196_2377.
- 5-10-Methylenetetrahydrofolate + dUMP => dTMP + Dihydrofolate in the cytosol. 5,10-Methylenetetrahydrofolate:dUMP C-methyltransferase (EC 2.1.1.45), encoded by cdc:CD196_0055.
- Hydracrylic acid + NADP <=> 3-Oxopropanoate + NADPH + H+ in the cytosol. 3-Hydroxypropionate:Nadp+ Oxidoreductase (EC 1.1.1.-, 1.1.1.298), encoded by ccun:CCUN_0826.
- H+ + Orotidylic acid => CO2 + UMP in the cytosol. ODCase (EC 4.1.1.23), encoded by cdc:CD196_3384.
- Hydrouracil + H2O <=> H+ + 3-Ureidopropanoate in the cytosol. Dihydropyrimidinase (EC 3.5.2.2), encoded by cdc:CD196_1947 or cdf:CD630_31780.
- 3-Ureidopropanoate + H2O + 2 H+ => CO2 + NH3 + beta-Alanine in the cytosol. Beta-ureidopropionase (EC 3.5.1.6), encoded by rge:RGE_10000.
- Dihydrothymine + H2O <=> 3-Ureidoisobutyrate + H+ in the cytosol. 5,6-Dihydrothymine amidohydrolase (EC 3.5.2.2), encoded by cdc:CD196_1947 or cdf:CD630_31780.
- 3-Ureidoisobutyrate + H2O + 2 H+ => L-3-Amino-isobutyrate + CO2 + NH3 in the cytosol. 3-Ureidoisobutyrate amidohydrolase (EC 3.5.1.6), encoded by rge:RGE_10000.
- H2O + dCMP => Deoxycytidine + Phosphate in the cytosol. 5'-Nucleotidase (Dcmp) (EC 3.1.3.-, 3.1.3.5), encoded by cck:Ccar_23420 or tco:Theco_1499 or caqu:CAQU_08040 or cdc:CD196_2377.
- 2',3'-Cyclic UMP + H2O <=> 3'-UMP + H+ in the cytosol. 2',3'-Cyclic UMP 3'-nucleotidohydrolase (EC 3.1.4.16), encoded by cck:Ccar_23420 or psor:RSJ16_04585 or psor:RSJ16_04590.
- H2O + 3'-UMP => Phosphate + Uridine in the cytosol. 3'-nucleotidase (3'-UMP) (EC 3.1.3.6), encoded by cck:Ccar_23420 or psor:RSJ16_04585 or psor:RSJ16_04590.
- H2O + CMP => Phosphate + Cytidine in the cytosol. Cytidine-5'-Monophosphate Phosphohydrolase (EC 3.1.3.5, 3.1.3.91), encoded by cck:Ccar_23420 or tco:Theco_1499 or caqu:CAQU_08040 or cdc:CD196_2377.
- 2',3'-Cyclic CMP + H2O <=> 3'-CMP + H+ in the cytosol. 2',3'-Cyclic CMP 3'-nucleotidohydrolase (EC 3.1.4.16), encoded by cck:Ccar_23420 or psor:RSJ16_04585 or psor:RSJ16_04590.
- H2O + 3'-CMP => Phosphate + Cytidine in the cytosol. 3'-nucleotidase (3'-cMP) (EC 3.1.3.6), encoded by cck:Ccar_23420 or psor:RSJ16_04585 or psor:RSJ16_04590.
- H2O + H+ + Cytosine => NH3 + Uracil in the cytosol. Cytosine aminohydrolase (EC 3.5.4.1), encoded by loki:Lokiarch_40350.
- UppppU + H2O => UTP + H+ + UMP in the cytosol. P1,P4-Bis(5'-Uridyl)-Tetraphosphate Uridylohydrolase (EC 3.6.1.17), encoded by tth:TT_C1859.
- H2O + ATP + L-Glutamine + UTP => ADP + Phosphate + L-Glutamate + CTP + 2 H+ in the cytosol. CTP synthase (EC 6.3.4.2), encoded by hhm:BN341_18130.
- ATP + NH3 + UTP => ADP + Phosphate + CTP + 2 H+ in the cytosol. Utp:Ammonia Ligase (Adp-Forming) (EC 6.3.4.2), encoded by hhm:BN341_18130.

Genes: cdf:CD630_35880, cdf:CD630_35890, cdc:CD196_3383, haxi:HAALTHF_04080n, cdc:CD196_3382, ctc:CTC_01706, cdc:CD196_1736, cdf:CD630_21380, abi:Aboo_0832, cdf:CD630_01860, roc:HF520_15120, tsu:Tresu_2513, cdf:CD630_25950, cdf:CD630_34790, cdf:CD630_21170, cdf:CD630_23560, chy:CHY_0560, pdc:CDIF630_01876, mcht:MCHIJ_41150, mkr:MKOR_10210, cst:CLOST_0588, cdf:CD630_24030, ntr:B0W44_04475, fat:DVK85_12320, cdc:CD196_2783, cdc:CD196_1123, cdc:CD196_2782, cdc:CD196_1084, cdc:CD196_1085, ols:Olsu_1422, ccun:CCUN_0826, cdf:CD630_01870, cdf:CD630_16600, cdc:CD196_1941, cdc:CD196_3384, cdf:CD630_18990, cdf:CD630_34770, rge:RGE_10000, cdc:CD196_1947, cdf:CD630_31780, cck:Ccar_23420, tco:Theco_1499, caqu:CAQU_08040, cdc:CD196_2377, psor:RSJ16_04585, psor:RSJ16_04590, cdf:CD630_01840, cdc:CD196_0498, ial:IALB_0134, cdc:CD196_3456, ful:C4N20_09200, cdc:CD196_1398, cdf:CD630_00540, cdf:CD630_24380, cdc:CD196_0730, loki:Lokiarch_40350, tth:TT_C1859, hhm:BN341_18130, cdf:CD630_35500, cdc:CD196_0055

Subsystem: Pyrimidine metabolism